Cytophaga hutchinsonii ATCC 33406 SEED model (ModelSEED/ProjectNotebooks): LOS core oligosaccharide biosynthesis
Organism: Cytophaga hutchinsonii ATCC 33406
5 reactions and 5 genes.

reaction | equation | compartment | EC | gene rule | PMID
rxn03917: sedoheptulose 7-phosphate isomerase | Sedoheptulose7-phosphate ⇌ D-Glycero-D-manno-heptose7-phosphate | cytosol | 5.-.-.- | peg.339 | -
rxn03918: D-glycero-D-manno-heptose 7-phosphate kinase | ATP + D-Glycero-D-manno-heptose7-phosphate ⇌ ADP + D-Glycero-D-manno-heptose1-7-bisphosphate | cytosol | 2.7.-.- | (peg.3652) or (peg.745) | -
rxn03919: D-glycero-D-manno-heptose 1,7-bisphosphate phosphatase | H2O + D-Glycero-D-manno-heptose1-7-bisphosphate → Phosphate + H+ + D-Glycero-D-manno-heptose1-phosphate | cytosol | 3.1.-.- | peg.1498 | -
rxn03916: D-glycero-D-manno-hepose 1-phosphate adenyltransferase | ATP + D-Glycero-D-manno-heptose1-phosphate ⇌ PPi + ADP-D-glycero-D-manno-heptose | cytosol | 2.7.-.- | (peg.3652) or (peg.745) | -
rxn03511: ADP-D-glycero-D-manno-heptose 6-epimerase | ADP-D-glycero-D-manno-heptose ⇌ ADP-L-glycero-D-manno-heptose | cytosol | 5.1.3.20 | peg.1322 | -